gimme_output (diCenzo-GC/Tn-Core): Reactions with no subsystem
Organism: an organism or community that the file does not name
103 reactions and 238 genes.

1. NCAIR synthetase and NCAIR mutase
   ATP + AIR + H2CO3 → H+ + ADP + Phosphate + 5'-Phosphoribosyl-4-carboxy-5-aminoimidazole  (cytosol)
   Genes: smc04001 and smc04002
   Note: PROTEIN_ASSOCIATION:(purE and purK)

2. Lysophospholipase L1 (2-acylglycerophosphoethanolamine, n-C18:1) (periplasm), EC 3.1.1.5
   H2O + L-2-Lysophosphatidylethanolamine ⇌ H+ + octadecenoate + Glycerophosphoethanolamine  (cytosol)
   Genes: smc04041 or smc02818
   Note: PROTEIN_ASSOCIATION:(pldB or smc02818);PROTEIN_CLASS:3.1.1.5

3. Lysophospholipase L1 (2-acylglycerophosphotidate, n-C18:1) (periplasm), EC 3.1.1.5
   H2O + 1-octadec-11-enoyl-sn-glycerol 3-phosphate ⇌ H+ + octadecenoate + Glycerol-3-phosphate  (cytosol)
   Genes: smc04041 or smc02818
   Note: PROTEIN_ASSOCIATION:(pldB or smc02818);PROTEIN_CLASS:3.1.1.5

4. myristoyl-glycerol-3-phosphate O-acyltransferase, EC 2.3.1.15
   Glycerol-3-phosphate + Myristoyl-CoA → CoA + 1-tetradecanoyl-sn-glycerol 3-phosphate  (cytosol)
   Genes: smc01362 and smc01784
   Note: PROTEIN_ASSOCIATION:(smc01362 and plsX);PROTEIN_CLASS:2.3.1.15

5. myristoyl-1-acylglycerol-3-phosphate O-acyltransferase, EC 2.3.1.51
   1-tetradecanoyl-sn-glycerol 3-phosphate + Myristoyl-CoA → CoA + 1,2-ditetradecanoyl-sn-glycerol 3-phosphate  (cytosol)
   Genes: smc02158 or smc01116
   Note: PROTEIN_ASSOCIATION:(smc02158 or olsA);PROTEIN_CLASS:2.3.1.51

6. 1-tetradecanoyl-sn-glycerol 3-phosphate O-acyltransferase (n-C14:0), EC 2.3.1.51
   1-tetradecanoyl-sn-glycerol 3-phosphate + Myristoyl-ACP ⇌ ACP + 1,2-ditetradecanoyl-sn-glycerol 3-phosphate  (cytosol)
   Genes: smc02158 or smc01116
   Note: PROTEIN_ASSOCIATION:(smc02158 or olsA);PROTEIN_CLASS:2.3.1.51

7. 1-octadecanoyl-sn-glycerol 3-phosphate O-acyltransferase (n-C18:0), EC 2.3.1.51
   Octadecanoyl-ACP + 1-octadecanoyl-sn-glycerol 3-phosphate ⇌ ACP + 1,2-dioctadecanoyl-sn-glycerol 3-phosphate  (cytosol)
   Genes: smc02158 or smc01116
   Note: PROTEIN_ASSOCIATION:(smc02158 or olsA);PROTEIN_CLASS:2.3.1.51

8. C180SN
   7 CO2 + 8 H2O + 16 NADP + 7 ACP + Octadecanoyl-ACP → 23 H+ + 16 NADPH + 7 Malonyl-acyl-carrierprotein- + Acetoacetyl-ACP  (cytosol)
   Genes: unknown gene
   Note: PROTEIN_ASSOCIATION:Unknown

9. 3-Oxooctodecanoyl-ACP:malonyl-[acyl-carrier-protein] C-acyltransferase (decarboxylating), EC 2.3.1.0
   H+ + hexadecanoyl-acp + Malonyl-acyl-carrierprotein- → CO2 + ACP + 3-Oxooctodecanoyl-ACP  (cytosol)
   Genes: (smc01785 and (smc00574 or smc04273 or smc04275)) or smc00327
   Note: PROTEIN_ASSOCIATION:((fabH and (fabF or smc04273 or smc04275)) or fabB);PROTEIN_CLASS:2.3.1.0

10. acyl-[acyl-carrier-protein] synthetase  (n-C14:1), EC 6.2.1.20
   H+ + ATP + ACP + tetradecenoate → PPi + AMP + Tetradecenoyl-ACP  (cytosol)
   Genes: unknown gene
   Note: PROTEIN_ASSOCIATION:Unknown;PROTEIN_CLASS:1.4.1.4

11. glycerol-3-phosphate acyltransferase (C14:1), EC 2.3.1.15
   Glycerol-3-phosphate + Tetradecenoyl-ACP → ACP + 1-tetradec-7-enoyl-sn-glycerol 3-phosphate  (cytosol)
   Genes: smc01362 and smc01784
   Note: PROTEIN_ASSOCIATION:(smc01362 and plsX);PROTEIN_CLASS:2.3.1.15

12. Lyso-ornithine lipid biosynthesis
   Ornithine + 3-Hydroxyoctodecanoyl-ACP ⇌ ACP + Lyso-ornithine lipid  (cytosol)
   Genes: smc01127
   Note: PROTEIN_ASSOCIATION:smc01127

13. Ornithine lipid biosynthesis
   trans-Octodec-2-enoyl-ACP + Lyso-ornithine lipid ⇌ ACP + Ornithine lipid  (cytosol)
   Genes: smc01116
   Note: PROTEIN_ASSOCIATION:olsA;PROTEIN_CLASS:2.3.1.51

14. acyl-[acyl-carrier-protein] synthetase  (n-C18:1), EC 6.2.1.20
   H+ + ATP + octadecenoate + ACP ⇌ PPi + AMP + Octadecenoyl-ACP  (cytosol)
   Genes: unknown gene
   Note: PROTEIN_ASSOCIATION:Unknown

15. 1-octadec-7-enoyl-sn-glycerol 3-phosphate O-acyltransferase (n-C18:1), EC 2.3.1.51
   1-octadec-11-enoyl-sn-glycerol 3-phosphate + Octadecenoyl-ACP → ACP + 1,2-dioctadec-11-enoyl-sn-glycerol 3-phosphate  (cytosol)
   Genes: smc02158 or smc01116
   Note: PROTEIN_ASSOCIATION:(smc02158 or olsA);PROTEIN_CLASS:2.3.1.51

16. CDP-diacylglycerol synthetase (n-C18:1), EC 2.7.7.41
   CTP + 1,2-dioctadec-11-enoyl-sn-glycerol 3-phosphate ⇌ PPi + CDP-1,2-dioctadec-11-enoylglycerol  (cytosol)
   Genes: smc02157 or smc02096
   Note: PROTEIN_ASSOCIATION:(smc02157 or cdsA);PROTEIN_CLASS:2.7.7.41

17. Phosphatidylglycerol synthase (n-C18:1), EC 2.7.8.5
   Glycerol-3-phosphate + CDP-1,2-dioctadec-11-enoylglycerol ⇌ CMP + Phosphatidylglycerophosphate dioctadec-11-enoyl  (cytosol)
   Genes: smc02159 or smc00601
   Note: PROTEIN_ASSOCIATION:(smc02159 or pgsA);PROTEIN_CLASS:2.7.8.5

18. phosphatidylglycerol phosphate phosphatase (n-C18:1), EC 3.1.3.27
   H2O + Phosphatidylglycerophosphate dioctadec-11-enoyl → H+ + Phosphate + Phosphatidylglycerol dioctadec-11-enoyl  (cytosol)
   Genes: smc04406
   Note: PROTEIN_ASSOCIATION:smc04406;PROTEIN_CLASS:3.1.3.27

19. cardiolipin synthase (periplasmic, n-C18:1)
   2 Phosphatidylglycerol dioctadec-11-enoyl ⇌ Glycerol + cardiolipin tetraoctadec-11-enoyl  (cytosol)
   Genes: smc02076
   Note: PROTEIN_ASSOCIATION:cls

20. Bulk soil biomass reaction
   0.0001 CoA + 0.0001 NADH + 0.0001 NAD + 0.0001 NADP + 0.0001 NADPH + 0.0001 Pyridoxal phosphate + 0.0001 Mg + 0.0001 fe3 + 0.0001 Fe2+ + 0.0001 K+ + 0.0001 Zn2+ + 0.0215424 Peptidoglycan polymer (n subunits) + 0.0001 Ubiquinone-8 + 0.0001 GSH + 5.2742e-05 Spermidine + 0.0001 Mn2+ + 0.0001 Tetrahydrofolate + 0.0001 FAD + 0.0001 FADH2 + 0.0001 TPP + 0.0156535 Phosphatidylglycerol dioctadec-11-enoyl + 0.0001 5-10-Methylenetetrahydrofolate + 0.000263561 Putrescine + 0.0001 PAN + 0.0299394 Glycogen + 0.0001 Calomide + 0.0001 Co2+ + 0.0001 Folate + 0.00401373 1,2-Diacyl-sn-glycerol dioctadec-11-enoyl + 0.0001 Riboflavin + 0.052821 phosphatidylethanolamine dioctadec-11-enoyl + 0.0001 Na+ + 0.0001 BIOT + 0.0001 Holo-[carboxylase] + 0.0001 Oxidized glutathione + 0.0001 Ca2+ + 0.00872007 core oligosaccharide lipid A + 0.00330739 cardiolipin tetraoctadec-11-enoyl + 0.118167 Lecithin + 0.00409928 Ornithine lipid + 0.0580792 Poly-beta-hydroxybutyrate + 0.0302411 n subunits low molecular weight succinoglycan + 0.00756029 n subunits high molecular weight succinoglycan + 0.00109966 DNA + 0.00278716 RNA + 0.000551676 Protein → 0.0215424 Peptidoglycan polymer (n-1 subunits) + 0.0299394 glycogen(n-1) + Biomass + 0.0580792 ((R)-3-Hydroxybutanoyl)(n-2) + 0.0302411 n-1 subunits low molecular weight succinoglycan + 0.00756029 n-1 subunits high molecular weight succinoglycan  (cytosol)
   Note: PROTEIN_ASSOCIATION:;PROTEIN_CLASS:

21. poly-beta-hydroxybutyrate synthesis, EC 2.3.1.-
   2 (R)-3-Hydroxybutanoyl-CoA + ((R)-3-Hydroxybutanoyl)(n-2) ⇌ 2 CoA + Poly-beta-hydroxybutyrate  (cytosol)
   Genes: smc00296
   Note: PROTEIN_ASSOCIATION:phbC;PROTEIN_CLASS:2.3.1.-

22. Rhizosphere soil biomass reaction
   0.0177509 Peptidoglycan polymer (n subunits) + 5.2742e-05 Spermidine + 0.0128985 Phosphatidylglycerol dioctadec-11-enoyl + 0.000263561 Putrescine + 0.02467 Glycogen + 0.00330731 1,2-Diacyl-sn-glycerol dioctadec-11-enoyl + 0.0435245 phosphatidylethanolamine dioctadec-11-enoyl + 0.00718533 core oligosaccharide lipid A + 0.00272529 cardiolipin tetraoctadec-11-enoyl + 0.0973693 Lecithin + 0.0033778 Ornithine lipid + 1.02219 Poly-beta-hydroxybutyrate + 0.0498374 n subunits low molecular weight succinoglycan + 0.0124594 n subunits high molecular weight succinoglycan + 0.000906123 DNA + 0.00229662 RNA + 0.000454581 Protein + 0.000892701 Nod factor → 0.0177509 Peptidoglycan polymer (n-1 subunits) + 0.02467 glycogen(n-1) + Biomass + 1.02219 ((R)-3-Hydroxybutanoyl)(n-2) + 0.0498374 n-1 subunits low molecular weight succinoglycan + 0.0124594 n-1 subunits high molecular weight succinoglycan  (cytosol)
   Note: PROTEIN_ASSOCIATION:;PROTEIN_CLASS:

23. cpd00155 phosphorylase
   H+ + Phosphate + Glycogen ⇌ Glucose-1-phosphate + glycogen(n-1)  (cytosol)
   Genes: smc04460
   Note: PROTEIN_ASSOCIATION:glgP;PROTEIN_CLASS:2.4.1.1

24. Peptidoglycan subunit synthesis
   Peptidoglycan polymer (n-1 subunits) + Undecaprenyl-diphospho-N-acetylmuramoyl--N-acetylglucosamine-L-ala-D-glu-meso-2-6-diaminopimeloyl-D-ala-D-ala ⇌ Bactoprenyl diphosphate + Peptidoglycan polymer (n subunits)  (cytosol)
   Genes: smc02856 or sma1905 or smc00122 or sma2294 or smc01334 or smb21297
   Note: PROTEIN_ASSOCIATION:(smc02856 or mrcB or pbp or mrcA2 or mrcA1 or pbpC)

25. HMW Succinoglycan biosynthesis
   EPSI intermediate - 1 galactose 7 glucose 1 acetyl 1 succinyl 1 pyruvate + n-1 subunits high molecular weight succinoglycan → Bactoprenyl diphosphate + n subunits high molecular weight succinoglycan  (cytosol)
   Genes: smb20961 and smb20944
   Note: PROTEIN_ASSOCIATION:(exoP and exoQ)

26. LMW Succinoglycan biosynthesis
   EPSI intermediate - 1 galactose 7 glucose 1 acetyl 1 succinyl 1 pyruvate + n-1 subunits low molecular weight succinoglycan → Bactoprenyl diphosphate + n subunits low molecular weight succinoglycan  (cytosol)
   Genes: smb20961 and smb20950
   Note: PROTEIN_ASSOCIATION:(exoP and exoT)

27. Phosphatidylserine syntase (n-C18:1), EC 2.7.8.8
   L-Serine + CDP-1,2-dioctadec-11-enoylglycerol → H+ + CMP + phosphatidylserine dioctadec-11-enoyl  (cytosol)
   Genes: smc00552
   Note: PROTEIN_ASSOCIATION:pssA;PROTEIN_CLASS:2.7.8.8

28. Phosphatidylserine decarboxylase (n-C18:1), EC 4.1.1.65
   2 H+ + phosphatidylserine dioctadec-11-enoyl ⇌ CO2 + phosphatidylethanolamine dioctadec-11-enoyl  (cytosol)
   Genes: smc00551
   Note: PROTEIN_ASSOCIATION:smc00551;PROTEIN_CLASS:4.1.1.65

29. phosphatidylethanolamine methylation
   S-Adenosyl-L-methionine + phosphatidylethanolamine dioctadec-11-enoyl ⇌ S-Adenosyl-homocysteine + Monomethylphosphatidylethanolamine  (cytosol)
   Genes: smc00414
   Note: PROTEIN_ASSOCIATION:smc00414;PROTEIN_CLASS:2.1.1.17

30. monomethylphosphatidylethanolamine methylation
   S-Adenosyl-L-methionine + Monomethylphosphatidylethanolamine ⇌ S-Adenosyl-homocysteine + Dimethylphosphatidylethanolamine  (cytosol)
   Genes: smc00414
   Note: PROTEIN_ASSOCIATION:smc00414;PROTEIN_CLASS:2.1.1.17

31. dimethylphosphatidylethanolamine methylation
   S-Adenosyl-L-methionine + Dimethylphosphatidylethanolamine ⇌ S-Adenosyl-homocysteine + Lecithin  (cytosol)
   Genes: smc00414
   Note: PROTEIN_ASSOCIATION:smc00414;PROTEIN_CLASS:2.1.1.17

32. diacylglycerol kinase (n-C18:1), EC 2.7.1.107
   ATP + 1,2-Diacyl-sn-glycerol dioctadec-11-enoyl ⇌ ADP + 1,2-dioctadec-11-enoyl-sn-glycerol 3-phosphate  (cytosol)
   Genes: smc04213
   Note: PROTEIN_ASSOCIATION:dgkA;PROTEIN_CLASS:2.7.1.107

33. glycerol-3-phosphate acyltransferase (C18:1), EC 2.3.1.15
   Glycerol-3-phosphate + Octadecenoyl-ACP → ACP + 1-octadec-11-enoyl-sn-glycerol 3-phosphate  (cytosol)
   Genes: smc01362 and smc01784
   Note: PROTEIN_ASSOCIATION:(smc01362 and plsX);PROTEIN_CLASS:2.3.1.15

34. Lysophospholipase L1 (2-acylglycerophosphotidate, n-C14:1) (periplasm), EC 3.1.1.5
   H2O + 1-tetradec-7-enoyl-sn-glycerol 3-phosphate → H+ + Glycerol-3-phosphate + tetradecenoate  (cytosol)
   Genes: smc04041 or smc02818
   Note: PROTEIN_ASSOCIATION:(pldB or smc02818);PROTEIN_CLASS:3.1.1.5

35. glycerol-3-phosphate acyltransferase (C16:0), EC 2.3.1.15
   Glycerol-3-phosphate + Palmitoyl-ACP → ACP + 1-hexadecanoyl-sn-glycerol 3-phosphate  (cytosol)
   Genes: smc01362 and smc01784
   Note: PROTEIN_ASSOCIATION:(smc01362 and plsX);PROTEIN_CLASS:2.3.1.15

36. Lysophospholipase L1 (2-acylglycerophosphotidate, n-C16:0) (periplasm), EC 3.1.1.5
   H2O + 1-hexadecanoyl-sn-glycerol 3-phosphate ⇌ H+ + Glycerol-3-phosphate + Palmitate  (cytosol)
   Genes: smc04041 or smc02818
   Note: PROTEIN_ASSOCIATION:(pldB or smc02818);PROTEIN_CLASS:3.1.1.5

37. glycerol-3-phosphate acyltransferase (C18:0), EC 2.3.1.15
   Glycerol-3-phosphate + Octadecanoyl-ACP → ACP + 1-octadecanoyl-sn-glycerol 3-phosphate  (cytosol)
   Genes: smc01362 and smc01784
   Note: PROTEIN_ASSOCIATION:(smc01362 and plsX);PROTEIN_CLASS:2.3.1.15

38. Lysophospholipase L1 (2-acylglycerophosphotidate, n-C18:0) (periplasm), EC 3.1.1.5
   H2O + 1-octadecanoyl-sn-glycerol 3-phosphate ⇌ H+ + Glycerol-3-phosphate + ocdca  (cytosol)
   Genes: smc04041 or smc02818
   Note: PROTEIN_ASSOCIATION:(pldB or smc02818);PROTEIN_CLASS:3.1.1.5

39. glycerol-3-phosphate dehydrogenase (menaquinone-8), EC 1.1.99.5
   Glycerol-3-phosphate + Menaquinone 8 → Glycerone-phosphate + Menaquinol 8  (cytosol)
   Genes: smc02520
   Note: PROTEIN_ASSOCIATION:glpD;PROTEIN_CLASS:1.1.99.5

40. Glycerone phosphate phosphohydrolase (alkaline optimum), EC 3.1.3.1, 3.1.3.2
   H2O + Glycerone-phosphate → H+ + Phosphate + Glycerone  (cytosol)
   Genes: smc01907 or smc03108
   Note: PROTEIN_ASSOCIATION:(smc01907 or smc03108);KEGG_RID:R01010;PROTEIN_CLASS:3.1.3.1

41. glycerol-3-phosphate acyltransferase (C14:0), EC 2.3.1.15
   Glycerol-3-phosphate + Myristoyl-ACP → ACP + 1-tetradecanoyl-sn-glycerol 3-phosphate  (cytosol)
   Genes: smc01362 and smc01784
   Note: PROTEIN_ASSOCIATION:(smc01362 and plsX);PROTEIN_CLASS:2.3.1.15

42. Lysophospholipase L1 (2-acylglycerophosphotidate, n-C14:0) (periplasm), EC 3.1.1.5
   H2O + 1-tetradecanoyl-sn-glycerol 3-phosphate ⇌ H+ + Glycerol-3-phosphate + Myristic acid  (cytosol)
   Genes: smc04041 or smc02818
   Note: PROTEIN_ASSOCIATION:(pldB or smc02818);PROTEIN_CLASS:3.1.1.5

43. palmitoyl-glycerol-3-phosphate O-acyltransferase, EC 2.3.1.15
   Glycerol-3-phosphate + Palmitoyl-CoA → CoA + 1-hexadecanoyl-sn-glycerol 3-phosphate  (cytosol)
   Genes: smc01362 and smc01784
   Note: PROTEIN_ASSOCIATION:(smc01362 and plsX);PROTEIN_CLASS:2.3.1.15

44. stearoyl-1-acylglycerol-3-phosphate O-acyltransferase, EC 2.3.1.51
   1-octadecanoyl-sn-glycerol 3-phosphate + strcoa → CoA + 1,2-dioctadecanoyl-sn-glycerol 3-phosphate  (cytosol)
   Genes: smc02158 or smc01116
   Note: PROTEIN_ASSOCIATION:(smc02158 or olsA);PROTEIN_CLASS:2.3.1.51

45. 3-Hydroxyoctodecanoyl-ACP:NADP+ oxidoreductase, EC 1.1.1.0
   H+ + NADPH + 3-Oxooctodecanoyl-ACP ⇌ NADP + 3-Hydroxyoctodecanoyl-ACP  (cytosol)
   Genes: smc02522 or smc00778 or smc00264 or smb20871 or sma1629 or sma1398 or smc02037 or smc00372 or smc01157 or smc00136 or smc01571 or sma2019 or smc00572 or smc04391 or smc02041 or smb21474 or sma2165 or sma1367 or smb20210 or smc01991 or sma1629 or smc00268 or smc00880
   Note: PROTEIN_ASSOCIATION:(smc02522 or smc00778 or smc00264 or smb20871 or sma1629 or fabG or smc02037 or smc00372 or smc01157 or smc00136 or smc01571 or sma2019 or fabG or fabG or smc02041 or fabG or sma2165 or sma1367 or smb20210 or smc01991 or sma1629 or smc00268 or smc00880);PROTEIN_CLASS:1.1.1.0

46. trans-Octodec-2-enoyl-ACP hydro-lyase, EC 4.2.1.0
   3-Hydroxyoctodecanoyl-ACP ⇌ H2O + trans-Octodec-2-enoyl-ACP  (cytosol)
   Genes: smc02092 or smc04277
   Note: PROTEIN_ASSOCIATION:(fabZ or smc04277);PROTEIN_CLASS:4.2.1.0

47. Precorrin 3A + Oxygen <=> Precorrin 3B
   0.5 O2 + Precorrin 3A ⇌ Precorrin 3B  (cytosol)
   Genes: smc03193
   Note: PROTEIN_ASSOCIATION:cobG

48. 2-Methyl-3-oxopropanoate:NAD+ oxidoreductase (CoA-propanoylating), EC 1.2.1.27
   CoA + NAD + 3-Oxo-2-methylpropanoate ⇌ CO2 + NADH + Propionyl-CoA  (cytosol)
   Genes: smc00781
   Note: PROTEIN_ASSOCIATION:iolA;KEGG_RID:R00935;PROTEIN_CLASS:1.2.1.27

49. NAD kinase (dTTP), EC 2.7.1.23
   NAD + TTP ⇌ NADP + dTDP  (cytosol)
   Genes: smc01331
   Note: PROTEIN_ASSOCIATION:ppnK;PROTEIN_CLASS:2.7.1.23

50. Lysophospholipase L1 (2-acylglycerophosphoethanolamine, n-C18:0) (periplasm), EC 3.1.1.5
   H+ + H2O + L-2-Lysophosphatidylethanolamine → Glycerophosphoethanolamine + ocdca  (cytosol)
   Genes: smc04041 or smc02818
   Note: PROTEIN_ASSOCIATION:(pldB or smc02818);PROTEIN_CLASS:3.1.1.5

51. Citrate oxaloacetate-lyase ((pro-3S)-CH2COO- -->acetate), EC 4.1.3.6
   Citrate ⇌ Acetate + Oxaloacetate  (cytosol)
   Genes: smc03793
   Note: PROTEIN_ASSOCIATION:citE;KEGG_RID:R00362;PROTEIN_CLASS:4.1.3.6

52. 2-Acetolactate methylmutase, EC 5.4.99.3
   ALCTT ⇌ 2-Oxo-3-hydroxyisovalerate  (cytosol)
   Genes: smc04346
   Note: PROTEIN_ASSOCIATION:ilvC;KEGG_RID:R05071;PROTEIN_CLASS:5.4.99.3

53. 2-octaprenyl-6-methoxyphenol hydroxylase
   O2 + 2-Octaprenyl-6-methoxyphenol → H2O + 2-Octaprenyl-6-methoxy-1,4-benzoquinone  (cytosol)
   Genes: smc03804 or smc00316
   Note: PROTEIN_ASSOCIATION:(smc03804 or smc00316)

54. Dihydrolipoamide:NAD+ oxidoreductase, EC 1.8.1.4
   NAD + Dihydrolipoamide ⇌ H+ + NADH + Lipoamide  (cytosol)
   Genes: smc02487 or smc03204 or smc01035
   Note: PROTEIN_ASSOCIATION:(lpdA2 or lpdA3 or lpdA1);KEGG_RID:R07618;PROTEIN_CLASS:1.8.1.4

55. Sulfate adenyltransferase
   ATP + H2O + GTP + Sulfate ⇌ PPi + Phosphate + GDP + APS  (cytosol)
   Genes: (smc00091 or sma0855 or smb21223) and (smb21224 or smc00090 or sma0857)
   Note: PROTEIN_ASSOCIATION:((cysD or nodP1 or nodP2) and (nodQ2 or cysN or nodQ1));PROTEIN_CLASS:2.7.7.4

56. APSPTi, EC 1.8.4.10
   trdrd + APS → trdox + Sulfite + AMP  (cytosol)
   Genes: smc00092 and smc00092
   Note: PROTEIN_ASSOCIATION:(cysH and cysH);KEGG_RID:R07176;PROTEIN_CLASS:1.8.4.10

57. citrate hydro-lyase, EC 4.2.1.3
   Citrate ⇌ Isocitrate  (cytosol)
   Genes: smc03846
   Note: PROTEIN_ASSOCIATION:acnA;KEGG_RID:R01324;PROTEIN_CLASS:4.2.1.3

58. MECDPDH
   H+ + NADH + 2-C-methyl-D-erythritol2-4-cyclodiphosphate → H2O + NAD + 1-Hydroxy-2-methyl-2-butenyl 4-diphosphate  (cytosol)
   Genes: smc03888
   Note: PROTEIN_ASSOCIATION:ispG

59. guanylate kinase (GMP:dATP)
   GMP + dATP ⇌ GDP + dADP  (cytosol)
   Genes: smc00577 or smb21170
   Note: PROTEIN_ASSOCIATION:(gmk or smb21170);PROTEIN_CLASS:2.7.4.8

60. ATP:D-fructose 6-phosphotransferase, EC 2.7.1.1, 2.7.1.4
   ATP + D-Fructose ⇌ ADP + D-fructose-6-phosphate  (cytosol)
   Genes: smc02167 or smc02846 or smb21374 or smc02164
   Note: PROTEIN_ASSOCIATION:(frcK or smc02846 or smb21374 or frk);KEGG_RID:R00760;PROTEIN_CLASS:2.7.1.1

61. Glycolate oxidase
   Glycolate + Ubiquinone-8 ⇌ Glyoxalate + Ubiquinol-8  (cytosol)
   Genes: smc00926 and smc00832 and smc00833
   Note: PROTEIN_ASSOCIATION:(glcF and glcD and glcE)

62. adenylate kinase (Inorganic triphosphate)
   H+ + AMP + Triphosphate ⇌ ADP + PPi  (cytosol)
   Genes: smc01288
   Note: PROTEIN_ASSOCIATION:adk;PROTEIN_CLASS:2.7.4.3

63. O-Succinyl-L-homoserine succinate-lyase (adding cysteine), EC 2.5.1.48
   Succinate + Cystathionine ⇌ L-Cysteine + O-Succinyl-L-homoserine  (cytosol)
   Genes: smc02595 or smc01976 or smc01666
   Note: PROTEIN_ASSOCIATION:(metB or smc01976 or mdeA);KEGG_RID:R02508;PROTEIN_CLASS:2.5.1.48

64. Hydrogenobyrinate  <=> Hydrogenobyrinate a,c diamide
   2 ATP + H2O + 2 L-Glutamine + Hydrogenobyrinate ⇌ 2 ADP + PPi + 2 L-Glutamate + Hydrogenobyrinate diamide  (cytosol)
   Genes: smc04282
   Note: PROTEIN_ASSOCIATION:cobB

65. Glycolate oxidase
   Menaquinone 8 + Glycolate → Menaquinol 8 + Glyoxalate  (cytosol)
   Genes: smc00926 and smc00832 and smc00833
   Note: PROTEIN_ASSOCIATION:(glcF and glcD and glcE)

66. Ferrocytochrome-c:oxygen oxidoreductase, EC 1.7.2.1, 1.9.3.1
   4 H+ + O2 + 4 Cytochrome c2+ ⇌ 2 H2O + 4 Cytochrome c3+  (cytosol)
   Genes: (sma0769 or sma1213 or sma0617) or smc01983 or (smc00009 or smb20174 or smb21368) or smc01985 or (smc00010 or smb21370) or (sma0766 or sma0615 or sma1216) or (sma0616 or sma1214 or sma0767) or (sma0765 or sma1220 or sma0612) or (smb21370 or smc00013) or smc01982 or smc03941 or smc01984
   Note: PROTEIN_ASSOCIATION:((fixP2 or fixP1 or fixP3) or coxN or (ctaC or smb20174 or smb21368) or coxP or (ctaD or smb21370) or (fixO2 or fixO3 or fixO1) or (fixQ3 or fixQ1 or fixQ2) or (fixN2 or fixN1 or fixN3) or (smb21370 or ctaE) or coxM or smc03941 or coxO);KEGG_RID:R00081;PROTEIN_CLASS:1.9.3.1

67. dihydroorotic acid (menaquinone-8), EC 1.3.3.1
   Menaquinone 8 + S-Dihydroorotate → Menaquinol 8 + Orotate  (cytosol)
   Genes: smc02245
   Note: PROTEIN_ASSOCIATION:pyrD;PROTEIN_CLASS:1.3.3.1

68. trans-hexaprenyltranstransferase, EC 2.5.1.-, 2.5.1.30
   Isopentenyldiphosphate + all-trans-Hexaprenyl diphosphate → PPi + all-trans-Heptaprenyl diphosphate  (cytosol)
   Genes: unknown gene
   Note: PROTEIN_ASSOCIATION:Unknown;KEGG_RID:R05612;PROTEIN_CLASS:2.5.1.30

69. rxn12008, EC 2.5.1.-
   Isopentenyldiphosphate + all-trans-Heptaprenyl diphosphate → PPi + Farnesylfarnesylgeraniol  (cytosol)
   Genes: unknown gene
   Note: PROTEIN_ASSOCIATION:Unknown;KEGG_RID:R05611

70. Spermidine synthase
   S-Adenosyl-L-methionine + Putrescine → CO2 + Spermidine + 5-Methylthioadenosine  (cytosol)
   Genes: unknown gene
   Note: PROTEIN_ASSOCIATION:Unknown

71. LPS heptose kinase I (LPS core synthesis)
   ATP + heptosyl-heptosyl-kdo2-lipidA → ADP + phospho-heptosyl-heptosyl-kdo2-lipidA  (cytosol)
   Genes: unknown gene
   Note: PROTEIN_ASSOCIATION:Unknown;PROTEIN_CLASS:2.7.-.-

72. heptosyltransferase III (LPS core synthesis)
   ADP-L-glycero-D-manno-heptose + phospho-heptosyl-heptosyl-kdo2-lipidA → ADP + heptosyl-phospho-heptosyl-heptosyl-kdo2-lipidA  (cytosol)
   Genes: unknown gene
   Note: PROTEIN_ASSOCIATION:Unknown;PROTEIN_CLASS:2.4.1.-

73. LPS heptose kinase II (LPS core synthesis)
   ATP + heptosyl-phospho-heptosyl-heptosyl-kdo2-lipidA → ADP + phospho-heptosyl-phospho-heptosyl-heptosyl-kdo2-lipidA  (cytosol)
   Genes: unknown gene
   Note: PROTEIN_ASSOCIATION:Unknown

74. 3-deoxy-D-manno-octulosonic acid transferase III (LPS core biosynthesis)
   CMP-KDO + phospho-heptosyl-phospho-heptosyl-heptosyl-kdo2-lipidA → CMP + kdo-phospho-heptosyl-phospho-heptosyl-heptosyl-kdo2-lipidA  (cytosol)
   Genes: unknown gene
   Note: PROTEIN_ASSOCIATION:Unknown

75. rhamnosyltransferase I (LPS core biosynthesis)
   dTDP-rhamnose + kdo-phospho-heptosyl-phospho-heptosyl-heptosyl-kdo2-lipidA → dTDP + inner core oligosaccharide lipid A  (cytosol)
   Genes: unknown gene
   Note: PROTEIN_ASSOCIATION:Unknown

76. glucosyltransferase I (LPS core synthesis)
   UDP-glucose + inner core oligosaccharide lipid A → UDP + glucosyl-inner core oligosaccharide lipid A  (cytosol)
   Genes: smc01222 or smc01221 or smc01220
   Note: PROTEIN_ASSOCIATION:(LpsC or LpsD or LpsE);PROTEIN_CLASS:2.4.1.-

77. galactosyltransferase I (LPS core synthesis)
   UDP-glucose + glucosyl-inner core oligosaccharide lipid A → UDP + galactosyl-glucosyl-inner core oligosaccharide lipid A  (cytosol)
   Genes: unknown gene
   Note: PROTEIN_ASSOCIATION:Unknown;PROTEIN_CLASS:2.4.1.-

78. glucosyltransferase II (LPS core synthesis)
   UDP-glucose + galactosyl-glucosyl-inner core oligosaccharide lipid A → UDP + glucosyl-galactosyl-glucosyl-inner core oligosaccharide lipid A  (cytosol)
   Genes: smc01222 or smc01221 or smc01220
   Note: PROTEIN_ASSOCIATION:(LpsC or LpsD or LpsE);PROTEIN_CLASS:2.4.1.-

79. glucosyltransferase III (LPS core synthesis)
   UDP-glucose + glucosyl-galactosyl-glucosyl-inner core oligosaccharide lipid A → UDP + glucosyl-glucosyl-galactosyl-glucosyl-inner core oligosaccharide lipid A  (cytosol)
   Genes: smc01222 or smc01221 or smc01220
   Note: PROTEIN_ASSOCIATION:(LpsC or LpsD or LpsE);PROTEIN_CLASS:2.4.1.-

80. heptosyltransferase IV (LPS core synthesis)
   glucosyl-glucosyl-galactosyl-glucosyl-inner core oligosaccharide lipid A + ADP-L-glycero-D-manno-heptose → ADP + core oligosaccharide lipid A  (cytosol)
   Genes: unknown gene
   Note: PROTEIN_ASSOCIATION:Unknown;PROTEIN_CLASS:2.4.1.56

81. uricase, EC 1.7.3.3
   H2O + O2 + Urate → CO2 + H2O2 + Allantoin  (cytosol)
   Genes: smc04388 or smc01534
   Note: PROTEIN_ASSOCIATION:(smc04388 or smc01534);KEGG_RID:R04187;PROTEIN_CLASS:1.7.3.3

82. DNA synthesis
   100 ATP + 100 H2O + 18.95 TTP + 18.95 dATP + 31.05 dCTP + 31.05 dGTP → 100 H+ + 100 ADP + 100 PPi + 100 Phosphate + DNA  (cytosol)
   Genes: smc01231 and smc02782 and smc01567 and unknown genes and smc02802 and (smc03788 or sma0892 or smc01375) and (smc00024 or smc01910) and smc01233 and smc02069 and unknown gene and (smc03959 or smb20912) and smc02070 and smc01018 and smc01364 and (smc00617 or smc01167) and smc02905 and smc01461 and smc00415 and smc02496 and unknown gene and smc01878 and smc01761
   Note: PROTEIN_ASSOCIATION:(gyrA and gyrB and dnaG and Unknown and Unknown and holA and (dnaE2 or dnaE3 or dnaE) and (smc or smc01910) and ssb and smc02069 and Unknown and (smc03959 or smb20912) and smc02070 and parE and topA and (smc00617 or dnaA) and dnaX and uvrD1 and dnaN and priA and Unknown and ligA and parC)

83. RNA transcription
   121.91 ATP + 100 H2O + 28.09 CTP + 28.09 GTP + 21.91 UTP → 100 H+ + 100 ADP + 100 PPi + 100 Phosphate + RNA  (cytosol)
   Genes: smc02700 and smc01563 and smc01720 and unknown gene and smc01285 and unknown gene and smc03861 and smc00659 and smc01316 and unknown gene and smc02652 and smc01317 and smc02912
   Note: PROTEIN_ASSOCIATION:(smc02700 and sigA and rnpA and Unknown and rpoA and Unknown and trmD and mnmA and rpoC and Unknown and rncS and rpoB and nusA)

84. protein synthesis reaction
   4.2 ATP + 19930 GTP + 582 L-Glutamyl-tRNA-Glu + 1197 L-Alanyl-tRNA + 730 L-Arginyl-tRNA + 263 Asn-tRNA(Asn) + 529 L-Aspartyl-tRNA(Asp) + 93 L-Cysteinyl-tRNA(Cys) + 289 Gln-tRNA(Gln) + 843 Glycyl-tRNA(Gly) + 210 L-Histidyl-tRNA(His) + 546 L-Isoleucyl-tRNA(Ile) + 1015 L-Leucyl-tRNA + 319 L-Lysyl-tRNA + 213 L-Methionyl-tRNA + 393 L-Phenylalanyl-tRNA(Phe) + 501 L-Prolyl-tRNA(Pro) + 578 L-Seryl-tRNA(Ser) + 513 L-Threonyl-tRNA(Thr) + 138 L-Tryptophanyl-tRNA(Trp) + 228 L-Tyrosyl-tRNA(Tyr) + 755 L-Valyl-tRNA(Val) + 30 N-Formylmethionyl-tRNA → 4.2 ADP + 9964 H2O + 19934.2 Phosphate + 19930 GDP + 582 tRNA-Glu + 501 tRNA(Pro) + 1197 tRNA(Ala) + 730 tRNA(Arg) + 263 tRNA(Asn) + 529 tRNA(Asp) + 93 tRNA(Cys) + 289 tRNA(Gln) + 843 tRNA(Gly) + 210 tRNA(His) + 546 tRNA(Ile) + 1015 tRNA(Leu) + 319 tRNA(Lys) + 243 tRNA(Met) + 393 tRNA(Phe) + 578 tRNA(Ser) + 513 tRNA(Thr) + 138 tRNA(Trp) + 228 tRNA(Tyr) + 755 tRNA(Val) + Protein  (cytosol)
   Genes: smc00323 and smc00335 and smc00363 and smc00364 and smc01152 and smc04434 and smc00565 and smc00567 and smc00568 and smc01803 and smc01804 and smc01369 and smc01321 and smc01320 and smc01319 and smc01318 and smc01314 and smc01313 and smc01310 and smc01309 and smc01308 and smc01307 and smc01306 and smc01305 and smc01304 and smc01303 and smc01302 and smc01301 and smc01300 and smc01299 and smc01298 and smc01297 and smc01296 and smc01295 and smc01294 and smc01293 and smc01292 and smc01291 and smc01290 and smc01287 and smc01286 and smc01283 and smc02101 and smc00485 and smc04320 and smc02692 and smc00704 and smc03990 and smc04003 and smc03934 and smc03770 and smc03772 and smc03859 and smc03863 and smc03881 and (smc02676 or smc02675 or smc03222) and (smc02668 or smc02462 or smc03220) and (smc02669 or smc02535 or smc03221)
   Note: PROTEIN_ASSOCIATION:(rpsO and rpsA and rpmI and rplT and rpsT and rpmH and rplI and rpsR and rpsF and rpsI and rplM and rpmG and rplK and rplA and rplJ and rplL and rpsL and rpsG and rpsJ and rplC and rplD and rplW and rplB and rpsS and rplV and rpsC and rplP and rpmC and rpsQ and rplN and rplX and rplE and rpsN and rpsH and rplF and rplR and rpsE and rpmD and rplO and rpsM and rpsK and rplQ and rpsB and rpsD and rpsU and rplY and rpmB and rpmE and rpmJ and rpsU and rplU and rpmA and rpsP and rplS and rpmF and (rRNA and rRNA and rRNA) and (rRNA and rRNA and rRNA) and (rRNA and rRNA and rRNA))

85. Glucosyltransferase
   UDP-glucose + alpha-D-Galactosyl-diphosphoundecaprenol ⇌ UDP + EPSI intermediate - 1 galactose 1 glucose  (cytosol)
   Genes: smb20957
   Note: PROTEIN_ASSOCIATION:exoA

86. Glucosyltransferase
   UDP-glucose + EPSI intermediate - 1 galactose 1 glucose ⇌ UDP + EPSI intermediate - 1 galactose 2 glucose  (cytosol)
   Genes: smb20956
   Note: PROTEIN_ASSOCIATION:exoL

87. Acetyltransferase
   Acetyl-CoA + EPSI intermediate - 1 galactose 2 glucose ⇌ CoA + EPSI intermediate - 1 galactose 2 glucose 1 acetyl  (cytosol)
   Genes: smb20943
   Note: PROTEIN_ASSOCIATION:exoZ

88. Glucosyltransferase
   UDP-glucose + EPSI intermediate - 1 galactose 2 glucose 1 acetyl ⇌ UDP + EPSI intermediate - 1 galactose 3 glucose 1 acetyl  (cytosol)
   Genes: smb20958
   Note: PROTEIN_ASSOCIATION:exoM

89. Glucosyltransferase
   UDP-glucose + EPSI intermediate - 1 galactose 3 glucose 1 acetyl ⇌ UDP + EPSI intermediate - 1 galactose 4 glucose 1 acetyl  (cytosol)
   Genes: smb20959
   Note: PROTEIN_ASSOCIATION:exoO

90. Glucosyltransferase
   UDP-glucose + EPSI intermediate - 1 galactose 4 glucose 1 acetyl ⇌ UDP + EPSI intermediate - 1 galactose 5 glucose 1 acetyl  (cytosol)
   Genes: smb20948
   Note: PROTEIN_ASSOCIATION:exoU

91. Glucosyltransferase
   UDP-glucose + EPSI intermediate - 1 galactose 5 glucose 1 acetyl ⇌ UDP + EPSI intermediate - 1 galactose 6 glucose 1 acetyl  (cytosol)
   Genes: smb21690
   Note: PROTEIN_ASSOCIATION:exoW

92. Succinyltransferase
   Succinyl-CoA + EPSI intermediate - 1 galactose 6 glucose 1 acetyl ⇌ UDP + EPSI intermediate - 1 galactose 6 glucose 1 acetyl 1 succinyl  (cytosol)
   Genes: smb20954
   Note: PROTEIN_ASSOCIATION:exoH

93. Glucosyltransferase
   UDP-glucose + EPSI intermediate - 1 galactose 6 glucose 1 acetyl 1 succinyl ⇌ UDP + EPSI intermediate - 1 galactose 7 glucose 1 acetyl 1 succinyl  (cytosol)
   Genes: unknown gene
   Note: PROTEIN_ASSOCIATION:Unknown

94. Pyruvyltransferase
   H2O + Phosphoenolpyruvate + EPSI intermediate - 1 galactose 7 glucose 1 acetyl 1 succinyl ⇌ H+ + Phosphate + EPSI intermediate - 1 galactose 7 glucose 1 acetyl 1 succinyl 1 pyruvate  (cytosol)
   Genes: smb20949
   Note: PROTEIN_ASSOCIATION:exoV

95. Threonine phosphate synthase
   L-Threonine + ATP ⇌ ADP + L-Threonine phosphate  (cytosol)
   Genes: unknown gene
   Note: PROTEIN_ASSOCIATION:Unknown;KEGG_RID:R06531;PROTEIN_CLASS:2.7.1.177

96. 5,6-dimethylbenzimidazole synthase
   O2 + FMNH2 ⇌ H2O + D-Erythrose4-phosphate + Dimethylbenzimidazole  (cytosol)
   Genes: smc00166
   Note: PROTEIN_ASSOCIATION:bluB;KEGG_RID:R09083;PROTEIN_CLASS:1.13.11.79

97. FADH2 dependent ubiquinone reduction
   Ubiquinone-8 + FADH2 → Ubiquinol-8 + FAD  (cytosol)
   Note: PROTEIN_ASSOCIATION:;KEGG_RID:;PROTEIN_CLASS:

98. (S)-2-Aceto-2-hydroxybutanoate pyruvate-lyase (carboxylating), EC 2.2.1.6
   2-Oxobutyrate + 2-Hydroxyethyl-ThPP ⇌ TPP + 2-Aceto-2-hydroxybutanoate  (cytosol)
   Genes: smc01431 and smc01430
   Note: PROTEIN_ASSOCIATION:(ilvI and ilvH);KEGG_RID:R04673;PROTEIN_CLASS:2.2.1.6

99. 2-Acetolactate pyruvate-lyase (carboxylating), EC 2.2.1.6
   TPP + ALCTT ⇌ Pyruvate + 2-Hydroxyethyl-ThPP  (cytosol)
   Genes: smc01431 and smc01430
   Note: PROTEIN_ASSOCIATION:(ilvI and ilvH);KEGG_RID:R03050;PROTEIN_CLASS:2.2.1.6

100. Acetyl-CoA:carbon-dioxide ligase (ADP-forming), EC 6.4.1.2
   Acetyl-CoA + Carboxybiotin-carboxyl-carrier protein → Holo-[carboxylase] + Malonyl-CoA  (cytosol)
   Genes: smc02764 and smc00690
   Note: PROTEIN_ASSOCIATION:(accD and accA);KEGG_RID:R04386;PROTEIN_CLASS:6.4.1.2

101. b-ketoacyl synthetase (n-C14:0)
   17 H+ + Acetyl-CoA + 12 NADPH + 6 Malonyl-CoA → 7 CoA + 6 CO2 + 5 H2O + 12 NADP + Myristic acid  (cytosol)
   Genes: smc00327 or smc00574 or smc01785 or smc04273
   Note: PROTEIN_ASSOCIATION:(FabB or FabF or FabH or Smc04273);PROTEIN_CLASS:2.3.1.41

102. b-ketoacyl synthetase (n-C18:1)
   22 H+ + Acetyl-CoA + 15 NADPH + 8 Malonyl-CoA → 9 CoA + 8 CO2 + octadecenoate + 7 H2O + 15 NADP  (cytosol)
   Genes: smc00327 or smc00574 or smc01785 or smc04273
   Note: PROTEIN_ASSOCIATION:(FabB or FabF or FabH or Smc04273);PROTEIN_CLASS:2.3.1.41

103. biotin-carboxyl-carrier-protein:carbon-dioxide ligase (ADP-forming), EC 6.3.4.14
   ATP + H2CO3 + Holo-[carboxylase] ⇌ H+ + ADP + Phosphate + Carboxybiotin-carboxyl-carrier protein  (cytosol)
   Genes: smc01345 and smc01344
   Note: PROTEIN_ASSOCIATION:(accC and accB);KEGG_RID:R04385;PROTEIN_CLASS:6.3.4.14

Genes: smc04001, smc04002, smc04041, smc02818, smc03193, smc01785, smc00574, smc04273, smc04275, smc00327, smc02856, sma1905, smc00122, sma2294, smc01334, smb21297, smc00781, smc01331, smc04406, smc01362, smc01784, smc02158, smc01116, smc02159, smc00601, smc03793, smc04346, smc02522, smc00778, smc00264, smb20871, sma1629, sma1398, smc02037, smc00372, smc01157, smc00136, smc01571, sma2019, smc00572, smc04391, smc02041, smb21474, sma2165, sma1367, smb20210, smc01991, smc00268, smc00880, smc02157, smc02096, smc03804, smc00316, smc02520, smc02487, smc03204, smc01035, smc04213, smc01431, smc01430, smc00091, sma0855, smb21223, smb21224, smc00090, sma0857, smc00551, smc03846, smc02764, smc00690, smc03888, smc00577, smb21170, smc02167, smc02846, smb21374, smc02164, smc00926, smc00832, smc00833, smc01288, smc02595, smc01976, smc01666, smc04460, smc04282, smc01907, smc03108, smc00552, smc00092, smc02092, smc04277, smc01345, smc01344, sma0769, sma1213, sma0617, smc01983, smc00009, smb20174, smb21368, smc01985, smc00010, smb21370, sma0766, sma0615, sma1216, sma0616, sma1214, sma0767, sma0765, sma1220, sma0612, smc00013, smc01982, smc03941, smc01984, smc02245, smc01222, smc01221, smc01220, smc04388, smc01534, smc01231, smc02782, smc01567, smc02802, smc03788, sma0892, smc01375, smc00024, smc01910, smc01233, smc02069, smc03959, smb20912, smc02070, smc01018, smc01364, smc00617, smc01167, smc02905, smc01461, smc00415, smc02496, smc01878, smc01761, smc02700, smc01563, smc01720, smc01285, smc03861, smc00659, smc01316, smc02652, smc01317, smc02912, smc00323, smc00335, smc00363, smc00364, smc01152, smc04434, smc00565, smc00567, smc00568, smc01803, smc01804, smc01369, smc01321, smc01320, smc01319, smc01318, smc01314, smc01313, smc01310, smc01309, smc01308, smc01307, smc01306, smc01305, smc01304, smc01303, smc01302, smc01301, smc01300, smc01299, smc01298, smc01297, smc01296, smc01295, smc01294, smc01293, smc01292, smc01291, smc01290, smc01287, smc01286, smc01283, smc02101, smc00485, smc04320, smc02692, smc00704, smc03990, smc04003, smc03934, smc03770, smc03772, smc03859, smc03863, smc03881, smc02676, smc02675, smc03222, smc02668, smc02462, smc03220, smc02669, smc02535, smc03221, smc02076, smc00414, smc01127, smc00296, smb20957, smb20956, smb20943, smb20958, smb20959, smb20948, smb21690, smb20954, smb20949, smb20961, smb20950, smb20944, smc00166